# Starch and sucrose metabolism - Corynebacterium ulcerans 210932
KEGG pathway cun00500
Organism: Corynebacterium ulcerans 210932 (Prokaryotes > Bacteria > Actinomycetota > Corynebacterium)
The steps and any description are KEGG's general ones. This genome's genes are matched to them by orthology.
Class: Metabolism > Carbohydrate metabolism

Glycogen degradation, glycogen => glucose-6P (module M00855, complete in this genome)
1. Starch => D-Glucose 1-phosphate. Starch + Orthophosphate <=> Amylose + D-Glucose 1-phosphate (R02111, EC 2.4.1.1). Catalysed by glycogen phosphorylase: glgP (Cul210932_1535); 4-alpha-glucanotransferase: malQ (Cul210932_1711); pullulanase: pulA (Cul210932_0784).
2. D-Glucose 1-phosphate <=> D-Glucose 6-phosphate (R08639, EC 5.4.2.2). Catalysed by phosphoglucomutase: pgm (Cul210932_1872).

Trehalose biosynthesis, D-glucose-1P => trehalose (module M00565, partly present)
1. D-Glucose 1-phosphate => ADP-glucose. ATP + D-Glucose 1-phosphate <=> Diphosphate + ADP-glucose (R00948, EC 2.7.7.27). Catalysed by glucose-1-phosphate adenylyltransferase: glgC (Cul210932_0876).
2. ADP-glucose => Amylose. Reaction R02421. No gene is listed for this step.
3. Amylose <=> Starch (R02110, EC 2.4.1.18). Catalysed by 1,4-alpha-glucan branching enzyme: glgB (Cul210932_0946).
4. Starch => Maltodextrin. Starch + n H2O <=> (n+1) Maltodextrin (R11261, EC 3.2.1.68). Catalysed by isoamylase: glgX (Cul210932_1555).
5. Maltodextrin <=> 1-alpha-D-[(1->4)-alpha-D-Glucosyl](n-1)-alpha-D-glucopyranoside. Reaction R01824. No gene is listed for this step.
6. 1-alpha-D-[(1->4)-alpha-D-Glucosyl](n-1)-alpha-D-glucopyranoside => alpha,alpha-Trehalose. Reaction R11256. No gene is listed for this step.

Further reactions
D-Glucose 1-phosphate => UDP-glucose. UTP + D-Glucose 1-phosphate <=> Diphosphate + UDP-glucose (R00289, EC 2.7.7.9). Catalysed by UTP--glucose-1-phosphate uridylyltransferase: galU (Cul210932_0747).
D-Glucose => D-Glucose 6-phosphate. ATP + D-Glucose <=> ADP + D-Glucose 6-phosphate (R00299, EC 2.7.1.2). Catalysed by glucokinase: nanK (Cul210932_2284), glk (Cul210932_1605).
D-Glucose 6-phosphate <=> D-Fructose 6-phosphate (R00771, EC 5.3.1.9). Catalysed by glucose-6-phosphate isomerase: pgi (Cul210932_0718).
UDP-glucose + D-Glucose 6-phosphate => alpha,alpha'-Trehalose 6-phosphate. UDP-glucose + alpha-D-Glucose 6-phosphate <=> UDP + alpha,alpha'-Trehalose 6-phosphate (R02737, EC 2.4.1.15). Catalysed by trehalose 6-phosphate synthase: otsA (Cul210932_1953).
alpha,alpha'-Trehalose 6-phosphate => alpha,alpha-Trehalose. alpha,alpha'-Trehalose 6-phosphate + H2O <=> alpha,alpha-Trehalose + Orthophosphate (R02778, EC 3.1.3.12). Catalysed by trehalose 6-phosphate phosphatase: otsB (Cul210932_1955).
alpha,alpha-Trehalose => alpha,alpha'-Trehalose 6-phosphate. alpha,alpha-Trehalose + Protein N(pi)-phospho-L-histidine <=> alpha,alpha'-Trehalose 6-phosphate + Protein histidine (R02780, EC 2.7.1.201). Catalysed by sugar PTS system EIIA component: nagE2 (Cul210932_0183).
D-Glucose 1-phosphate + ADP-glucose => alpha-Maltose 1-phosphate. ADP-glucose + D-Glucose 1-phosphate <=> ADP + alpha-Maltose 1-phosphate (R11530, EC 2.4.1.342). Catalysed by alpha-maltose-1-phosphate synthase: glgA (Cul210932_0875).
alpha-Maltose 1-phosphate => Amylose. alpha-Maltose 1-phosphate + Amylose(n) <=> Orthophosphate + Amylose(n+2) (R09994, EC 2.4.99.16). Catalysed by starch synthase (maltosyl-transferring): glgE (Cul210932_0947).
Maltose => D-Glucose. Maltose + H2O <=> 2 D-Glucose (R00028, EC 3.2.1.20). Catalysed by alpha-glucosidase: malL (Cul210932_0073).
Maltose => Maltose 6'-phosphate. Protein N(pi)-phospho-L-histidine + Maltose <=> Protein histidine + Maltose 6'-phosphate (R04111, EC 2.7.1.208). Catalysed by sugar PTS system EIIA component: nagE2.
Maltose => D-Glucose + Amylose. Amylose + n D-Glucose <=> n Maltose (R05196, EC 2.4.1.25). Catalysed by 4-alpha-glucanotransferase: malQ.
Sucrose => D-Glucose + D-Fructose. Sucrose + H2O <=> D-Fructose + D-Glucose (R00801, EC 3.2.1.20, 3.2.1.26). Catalysed by alpha-glucosidase: malL; beta-fructofuranosidase: scrB (Cul210932_0873).
Sucrose 6-phosphate => D-Fructose + D-Glucose 6-phosphate. Sucrose 6-phosphate + H2O <=> D-Fructose + D-Glucose 6-phosphate (R03921, EC 3.2.1.26). Catalysed by beta-fructofuranosidase: scrB.

Modules complete in this genome
Glycogen degradation, glycogen => glucose-6P (M00855)
